One subsystem of Path2Models BMID000000140228, a genome-scale metabolic model of Francisella tularensis subsp. holarctica (strain LVS): 9 reactions and 5 genes.
The model assigns no subsystems; reactions are grouped by the KEGG pathway of their KEGG reaction, so a group may be only a fragment of its pathway. Arrows are two-way because the pipeline did not curate directions.

reaction | equation | compartment | EC | gene rule | PMID
ATP:pyridoxal 5'-phosphotransferase | H(+) + pyridoxamine 5'-phosphate(1-) + ADP <-> ATP + pyridoxaminium(1+) | intracellular | 2.7.1.35 | FTL_0198 | -
pyridoxamine-5'-phosphate phosphohydrolase | H2O + pyridoxamine 5'-phosphate(1-) <-> pyridoxaminium(1+) + phosphate | intracellular | 3.1.3.74 | FTL_0198 | -
ATP:pyridoxine 5'-phosphotransferase | H(+) + pyridoxine 5'-phosphate(2-) + ADP <-> ATP + pyridoxine | intracellular | 2.7.1.-, 2.7.1.35 | FTL_0198 | -
pyridoxine-5'-phosphate phosphohydrolase | H2O + pyridoxine 5'-phosphate(2-) <-> pyridoxine + phosphate | intracellular | 3.1.3.74 | FTL_0198 | -
O-Phospho-4-hydroxy-L-threonine phospho-lyase (adding water) | H2O + 4-(phosphonooxy)-L-threonine <-> 4-hydroxy-L-threonine + phosphate | intracellular | 4.2.3.1 | FTL_0498 | -
O-Phospho-4-hydroxy-L-threonine:2-oxoglutarate aminotransferase | 2-oxoglutarate + 4-(phosphonooxy)-L-threonine <-> (R)-3-hydroxy-2-oxo-4-(phosphonatoooxy)butanoate + L-glutamate | intracellular | 2.6.1.52 | FTL_1018 | -
Pyridoxal 5-phosphate synthase | H(+) + pyridoxal 5'-phosphate + 3 H2O + L-glutamate + phosphate <-> D-ribulose 5-phosphate(2-) + L-glutamine zwitterion + D-glyceraldehyde 3-phosphate | intracellular | 4.3.3.6 | FTL_1545 or FTL_1546 | -
ATP:pyridoxal 5'-phosphotransferase | H(+) + pyridoxal 5'-phosphate + ADP <-> ATP + pyridoxal | intracellular | 2.7.1.35 | FTL_0198 | -
pyridoxal-5'-phosphate phosphohydrolase | pyridoxal + phosphate <-> pyridoxal 5'-phosphate + H2O | intracellular | 3.1.3.74 | FTL_0198 | -

Subsystem: Vitamin B6 metabolism